One subsystem of SRR9206390.asm1 (Gibbons-Lab/2021_microbiome_course_data), a genome-scale metabolic model of an organism or community that the file does not name: 7 reactions and 5 genes.
The model file names no subsystems; reactions are grouped by the subsystem or pathway that their identifiers have in BiGG, VMH, KEGG or MetaCyc, so a group may be only a fragment of its pathway.

- Adenosyl-cobyric acid + 1-Aminopropan-2-ol + ATP → Adenosyl cobinamide + ADP + H+ + Phosphate in the cytosol. Adenosylcobinamide-phosphate synthase (EC 6.3.1.10), encoded by k141_20_79 or (k141_20_79 and k141_38_4). KEGG R07302; MetaNetX MNXR95438.
- Adenosyl-cobyric acid + D-1-Aminopropan-2-ol O-phosphate + ATP → Adenosyl cobinamide phosphate + ADP + H+ + Phosphate in the cytosol. Adenosylcobinamide-phosphate synthase (EC 6.3.1.10), encoded by k141_20_79 or (k141_20_79 and k141_38_4). Rhea 21896, 21897; KEGG R06529; MetaNetX MNXR95439.
- 4-Amino-5-hydroxymethyl-2-methylpyrimidine + CTP → 4-Amino-2-methyl-5-phosphomethylpyrimidine + CDP + H+ in the cytosol. Hydroxymethylpyrimidine kinase (CTP), encoded by k141_21_109. MetaNetX MNXR143165.
- 4-Amino-5-hydroxymethyl-2-methylpyrimidine + UTP → 4-Amino-2-methyl-5-phosphomethylpyrimidine + H+ + UDP in the cytosol. Hydroxymethylpyrimidine kinase (UTP), encoded by k141_21_109. MetaNetX MNXR143166.
- 4-Amino-5-hydroxymethyl-2-methylpyrimidine + GTP → 4-Amino-2-methyl-5-phosphomethylpyrimidine + GDP + H+ in the cytosol. Hydroxymethylpyrimidine kinase (GTP), encoded by k141_21_109. MetaNetX MNXR143167.
- Flavin adenine dinucleotide reduced + H+ + 5,10-Methylenetetrahydrofolate → 5-Methyltetrahydrofolate + Flavin adenine dinucleotide oxidized in the cytosol. 5,10-methylenetetrahydrofolate reductase (FADH2) (EC 1.7.99.5), encoded by k141_64_245. MetaNetX MNXR101753.
- D-4'-Phosphopantothenate + CTP + L-Cysteine → N-((R)-4-Phosphopantothenoyl)-L-cysteine + CDP + H+ + Phosphate in the cytosol. Phosphopantothenate-cysteine ligase (EC 6.3.2.5), encoded by k141_64_79. MetaNetX MNXR103118.

Subsystem: Vitamins and Cofactor Biosynthesis